A KEGG organism pathway
Organism: Candidatus Carsonella ruddii (Diaphorina cf. continua) (Prokaryotes > Bacteria > other Gammaproteobacteria > Carsonella)
Projected from a reference pathway through KEGG orthologs, so not all of it need apply to this organism.

Reactions
* L-Leucine <=> 4-Methyl-2-oxopentanoate. L-Leucine + 2-Oxoglutarate <=> 4-Methyl-2-oxopentanoate + L-Glutamate (R01090, EC 2.6.1.42). Catalysed by branched-chain amino acid aminotransferase: ilvE (CRDco_1840).
* L-Valine <=> 3-Methyl-2-oxobutanoic acid. L-Valine + 2-Oxoglutarate <=> 3-Methyl-2-oxobutanoic acid + L-Glutamate (R01214, EC 2.6.1.42). Catalysed by branched-chain amino acid aminotransferase: ilvE.
* L-Isoleucine <=> (S)-3-Methyl-2-oxopentanoic acid. L-Isoleucine + 2-Oxoglutarate <=> (S)-3-Methyl-2-oxopentanoic acid + L-Glutamate (R02199, EC 2.6.1.42). Catalysed by branched-chain amino acid aminotransferase: ilvE.

This pathway is Valine, leucine and isoleucine degradation - Candidatus Carsonella ruddii (Diaphorina cf. continua).
KEGG pathway crr00280
Class: Metabolism > Amino acid metabolism
